One subsystem of Path2Models BMID000000142714, a genome-scale metabolic model of Chlamydia trachomatis L1/440/LN: 12 reactions and 15 genes.
The model assigns no subsystems; reactions are grouped by the KEGG pathway of their KEGG reaction, so a group may be only a fragment of its pathway. Arrows are two-way because the pipeline did not curate directions.

1. 2-Phospho-D-glycerate 2,3-phosphomutase, EC 5.4.2.1, 5.4.2.4
   3-phospho-D-glycerate <=> 2-phospho-D-glycerate  (intracellular)
   Genes: L1440_00766 or MetaCyc_GJU4_763_MONOMER

2. 2-phospho-D-glycerate hydro-lyase (phosphoenolpyruvate-forming), EC 4.2.1.11
   H2O + phosphoenolpyruvate <=> 2-phospho-D-glycerate  (intracellular)
   Genes: L1440_00618 or MetaCyc_GJU4_618_MONOMER

3. ATP:D-fructose-6-phosphate 1-phosphotransferase, EC 2.7.1.11
   H(+) + D-fructofuranose 1,6-bisphosphate(4-) + ADP <=> ATP + beta-D-fructofuranose 6-phosphate(2-)  (intracellular)
   Genes: L1440_00208

4. D-Fructose-1,6-bisphosphate 1-phosphohydrolase, EC 3.1.3.11
   H2O + D-fructofuranose 1,6-bisphosphate(4-) <=> beta-D-fructofuranose 6-phosphate(2-) + phosphate  (intracellular)
   Genes: L1440_00208

5. (S)-malate:NAD+ oxidoreductase, EC 1.1.1.299, 1.1.1.37, 1.1.1.38
   H(+) + NADH(2-) + oxaloacetate <=> NAD(+) + (S)-malate  (intracellular)
   Genes: L1440_00392

6. phosphate:oxaloacetate carboxy-lyase (adding phosphate;phosphoenolpyruvate-forming), EC 4.1.1.31
   H(+) + oxaloacetate + phosphate <=> CO(2) + H2O + phosphoenolpyruvate  (intracellular)
   Genes: L1440_00754

7. pyruvate:ferredoxin 2-oxidoreductase (CoA-acetylating), EC 1.2.7.-, 1.2.7.1
   H(+) + CO(2) + reduced ferredoxin + acetyl-CoA(4-) <=> CoA + oxidized ferredoxin + pyruvate  (intracellular)
   Genes: L1440_00252 or L1440_00253 or L1440_00254 or L1440_00588

8. ATP:pyruvate,water phosphotransferase, EC 2.7.9.2
   H2O + pyruvate + ATP <=> 2 H(+) + AMP + phosphoenolpyruvate + phosphate  (intracellular)
   Genes: L1440_00345

9. D-fructose-1,6-bisphosphate D-glyceraldehyde-3-phosphate-lyase (glycerone-phosphate-forming), EC 4.1.2.13
   D-fructofuranose 1,6-bisphosphate(4-) <=> D-glyceraldehyde 3-phosphate + glycerone phosphate  (intracellular)
   Genes: MetaCyc_GJU4_226_MONOMER

10. 5,10-Methylenetetrahydrofolate:glycine hydroxymethyltransferase, EC 2.1.2.1
   (6R)-5,10-methylenetetrahydrofolate + H2O + glycine <=> L-serine + (6S)-5,6,7,8-tetrahydrofolate  (intracellular)
   Genes: L1440_00454 or MetaCyc_GJU4_458_MONOMER

11. 5,10-methylenetetrahydromethanopterin:glycine hydroxymethyltransferase, EC 2.1.2.-, 2.1.2.1
   H2O + glycine + 5,10-methylenetetrahydromethanopterin(3-) <=> L-serine + 5,6,7,8-tetrahydromethanopterin(3-)  (intracellular)
   Genes: L1440_00454

12. L-Serine:glyoxylate aminotransferase, EC 2.6.1.45
   L-serine + glyoxylate <=> glycine + 3-hydroxypyruvate  (intracellular)
   Genes: L1440_00454

Subsystem: Methane metabolism